# Degradation of aromatic compounds - Phragmites australis (common reed)
KEGG pathway paua01220
Organism: Phragmites australis (common reed) (Eukaryotes > Plants > Monocots > Grass family)
Projected from a reference pathway through KEGG orthologs, so not all of it need apply to this organism.
Class: Pathway map

Reactions
- trans-Cinnamate => 4-Coumarate. trans-Cinnamate + [Reduced NADPH---hemoprotein reductase] + Oxygen <=> 4-Coumarate + [Oxidized NADPH---hemoprotein reductase] + H2O (R02253, EC 1.14.14.91). Catalysed by trans-cinnamate 4-monooxygenase: 133884488, 133918922, 133923336, 133928677.
- 6-Hydroxyhexanoic acid => Adipate semialdehyde. 6-Hydroxyhexanoic acid + NADP+ <=> Adipate semialdehyde + NADPH + H+ (R05231, EC 1.1.1.2). Catalysed by alcohol dehydrogenase (NADP+): 133909146, 133924474, 133929004, 133929005, 133929070.
- 1-Hydroxymethylnaphthalene => 1-Naphthaldehyde. 1-Hydroxymethylnaphthalene + NAD+ <=> 1-Naphthaldehyde + NADH + H+ (R06917, EC 1.1.1.1). Catalysed by S-(hydroxymethyl)glutathione dehydrogenase / alcohol dehydrogenase: 133891369, 133893549, 133911781, 133911782, 133914483, 133920082, 133920938.
- (2-Naphthyl)methanol => 2-Naphthaldehyde. (2-Naphthyl)methanol + NAD+ <=> 2-Naphthaldehyde + NADH + H+ (R06927, EC 1.1.1.1). Catalysed by S-(hydroxymethyl)glutathione dehydrogenase / alcohol dehydrogenase: 133891369, 133893549, 133911781, 133911782, 133914483, 133920082, 133920938.
- Cinnamoyl-CoA => p-Coumaroyl-CoA. Cinnamoyl-CoA + [Reduced NADPH---hemoprotein reductase] + Oxygen <=> p-Coumaroyl-CoA + [Oxidized NADPH---hemoprotein reductase] + H2O (R08815, EC 1.14.14.91). Catalysed by trans-cinnamate 4-monooxygenase: 133884488, 133918922, 133923336, 133928677.
